Phenylalanine metabolism in Streptococcus mutans B
Subsystem of AGORA2 Streptococcus mutans B, a genome-scale metabolic model of Streptococcus mutans B, version 2.01. It holds 12 reactions and 18 genes.

- D-Erythrose 4-phosphate + Water + Phosphoenolpyruvate => 2-Dehydro-3-deoxy-D-arabino-heptonate 7-phosphate + hydrogenphosphate in the cytosol. 3-deoxy-D-arabino-heptulosonate 7-phosphate synthetase (EC 4.1.2.15), no gene assigned.
- 2-Dehydro-3-deoxy-D-arabino-heptonate 7-phosphate => 3-Dehydroquinate + hydrogenphosphate in the cytosol. 3-dehydroquinate synthase (EC 4.2.3.4), encoded by WP_002274487.1 or SMU95_RS06520.
- 3-Dehydroquinate => 3-Dehydroshikimate + Water in the cytosol. 3-dehydroquinate dehydratase, irreversible (EC 4.2.1.10), encoded by SMU95_RS06530.
- 3-Dehydroshikimate + proton + Nicotinamide adenine dinucleotide phosphate - reduced <=> Nicotinamide adenine dinucleotide phosphate + Shikimate in the cytosol. shikimate dehydrogenase (EC 1.1.1.25), encoded by SMU95_RS06525 or WP_002277561.1.
- ATP + Shikimate => ADP + proton + Shikimate 5-phosphate in the cytosol. shikimate kinase (EC 2.7.1.71), encoded by 857110.3.577_1.peg.
- Phosphoenolpyruvate + Shikimate 5-phosphate <=> 5-O-(1-Carboxyvinyl)-3-phosphoshikimate + hydrogenphosphate in the cytosol. 3-phosphoshikimate 1-carboxyvinyltransferase (EC 2.5.1.19), encoded by 857110.3.576_6.peg.
- 5-O-(1-Carboxyvinyl)-3-phosphoshikimate => chorismate + hydrogenphosphate in the cytosol. chorismate synthase (EC 4.2.3.5), encoded by 857110.3.573_9.peg.
- chorismate => Prephenate in the cytosol. chorismate mutase (EC 5.4.99.5), encoded by 857110.3.1256_10.peg or 857110.3.1550_10.peg.
- L-Arogenate + Oxaloacetate <=> L-aspartate + Prephenate in the cytosol. L-arogenate:2-oxoglutarate aminotransferase (EC 2.6.1.57), encoded by 857110.3.1018_20.peg or 857110.3.1030_21.peg or 857110.3.1676_21.peg or 857110.3.595_18.peg or 857110.3.866_21.peg.
- proton + Prephenate => Carbon dioxide + Water + keto-phenylpyruvate in the cytosol. prephenate dehydratase (EC 4.2.1.51), encoded by 857110.3.578_13.peg.
- 2-Oxoglutarate + L-phenylalanine <=> L-glutamate + keto-phenylpyruvate in the cytosol. Phenylalanine Transaminase (EC 2.6.1.1, 2.6.1.42, 2.6.1.5, 2.6.1.57, 2.6.1.58, 2.6.1.9), encoded by 857110.3.1018_20.peg or 857110.3.1030_21.peg or 857110.3.1676_21.peg or 857110.3.595_18.peg or 857110.3.866_21.peg.
- proton + L-phenylalanine => Carbon dioxide + 2-phenylethanamine in the cytosol. L-Phenylalanine Carboxy-Lyase (EC 4.1.1.28, 4.1.1.53), encoded by SMU95_RS06195 or WP_002277882.1.

Genes: 857110.3.1256_10.peg, 857110.3.1550_10.peg, 857110.3.573_9.peg, WP_002274487.1, SMU95_RS06520, SMU95_RS06530, 857110.3.1018_20.peg, 857110.3.1030_21.peg, 857110.3.1676_21.peg, 857110.3.595_18.peg, 857110.3.866_21.peg, SMU95_RS06195, WP_002277882.1, 857110.3.578_13.peg, 857110.3.576_6.peg, SMU95_RS06525, WP_002277561.1, 857110.3.577_1.peg